Reactions with no subsystem in Natranaerobius thermophilus JW/NM-WN-LF (part 1 of 2)
Subsystem of KBase model GCF_000020005.1, a genome-scale metabolic model of Natranaerobius thermophilus JW/NM-WN-LF. It holds 212 reactions and 158 genes.

reaction | equation | compartment | EC | gene rule | PMID
[Acyl-carrier-protein] acetyltransferase | CoA + Myristoyl-ACP ⇌ Myristoyl-CoA + ACP | cytosol | - | NTHER_RS06880 | -
myristoyl-glycerol-3-phosphate O-acyltransferase | Glycerol-3-phosphate + Myristoyl-CoA → CoA + 1-tetradecanoyl-sn-glycerol 3-phosphate | cytosol | 2.3.1.15 | NTHER_RS03565 and NTHER_RS08230 and NTHER_RS06865 | -
myristoyl-1-acylglycerol-3-phosphate O-acyltransferase | H+ + Myristoyl-CoA + 1-tetradecanoyl-sn-glycerol 3-phosphate → CoA + 1,2-ditetradecanoyl-sn-glycerol 3-phosphate | cytosol | 2.3.1.51 | NTHER_RS08280 | -
stearyl-ACP:[acyl-carrier-protein] transferase | CoA + H+ + Octodecanoyl-ACP ⇌ strcoa + ACP | cytosol | 2.3.1.3 | NTHER_RS06880 | -
stearoyl-1-acylglycerol-3-phosphate O-acyltransferase | H+ + strcoa + 1-octadecanoyl-sn-glycerol 3-phosphate → CoA + 1,2-dioctadecanoyl-sn-glycerol 3-phosphate | cytosol | 2.3.1.51 | NTHER_RS08280 | -
13-methyl-tetra-decanoyl-ACP:[acyl-carrier-protein] transferase | CoA + 2 H+ + 13-methyl-tetra-decanoyl-ACP ⇌ fa3coa + ACP | cytosol | 2.3.1.0 | NTHER_RS06880 | -
isopentadecanoyl-glycerol-3-phosphate O-acyltransferase | Glycerol-3-phosphate + fa3coa → CoA + 1-isopentadecanoyl-sn-glycerol 3-phosphate | cytosol | 2.3.1.15 | NTHER_RS03565 and NTHER_RS08230 and NTHER_RS06865 | -
isopentadecanoyl-1-acylglycerol-3-phosphate O-acyltransferase | fa3coa + 1-isopentadecanoyl-sn-glycerol 3-phosphate → CoA + H+ + 1,2-diisopentadecanoyl-sn-glycerol 3-phosphate | cytosol | 2.3.1.51 | NTHER_RS08280 | -
isopentadecanoyl-Diacylglycerol kinase | ATP + 1,2-Diisopentadecanoyl-sn-glycerol ⇌ ADP + 1,2-diisopentadecanoyl-sn-glycerol 3-phosphate | cytosol | 2.7.1.107 | NTHER_RS15190 | -
isopentadecanoyl-phosphatidate cytidylyltransferase | CTP + 1,2-diisopentadecanoyl-sn-glycerol 3-phosphate ⇌ PPi + H+ + CDP-1,2-diisopentadecanoylglycerol | cytosol | 2.7.7.41 | NTHER_RS07260 | -
isopentadecanoyl-CDPdiacylglycerol:sn-glycerol-3-phosphate 3-phosphatidyltransferase | Glycerol-3-phosphate + CDP-1,2-diisopentadecanoylglycerol ⇌ CMP + Diisopentadecanoylphosphatidylglycerophosphate | cytosol | 2.7.8.5 | NTHER_RS07430 | -
isopentadecanoyl-CDPdiacylglycerol-serine O-phosphatidyltransferase | L-Serine + CDP-1,2-diisopentadecanoylglycerol → CMP + 2 H+ + Diisopentadecanoylphosphatidylserine | cytosol | 2.7.8.8 | NTHER_RS09450 and NTHER_RS00895 | -
isopentadecanoyl-phosphatidylserine decarboxylase | 2 H+ + Diisopentadecanoylphosphatidylserine ⇌ CO2 + Diisopentadecanoylphosphatidylethanolamine | cytosol | 4.1.1.65 | NTHER_RS02920 | -
2-methylbutanoyl-CoA:[acyl-carrier-protein] transferase | 2-Methylbutyryl-CoA + ACP ⇌ CoA + H+ + 2-methylbutyryl-ACP | cytosol | 2.3.1.0 | NTHER_RS06880 | -
4-methyl-3-oxo-hexanoyl-ACP:malonyl-[acyl-carrier-protein] C-acyltransferase (decarboxylating) | Malonyl-acyl-carrierprotein- + 2-methylbutyryl-ACP → CO2 + ACP + 4-methyl-3-oxo-hexanoyl-ACP | cytosol | 2.3.1.0 | NTHER_RS06870 and NTHER_RS06895 and NTHER_RS13785 | -
2-methylpropionyl-CoA:[acyl-carrier-protein] transferase | Isobutyryl-CoA + ACP ⇌ CoA + H+ + isobutyryl-ACP | cytosol | 2.3.1.0 | NTHER_RS06880 | -
2-methylpropionyl-ACP:malonyl-[acyl-carrier-protein] C-acyltransferase (decarboxylating) | Malonyl-acyl-carrierprotein- + isobutyryl-ACP → CO2 + ACP + 4-methyl-3-oxo-pentanoyl-ACP | cytosol | 2.3.1.0 | NTHER_RS06870 and NTHER_RS13785 and NTHER_RS06895 | -
14-methyl-hexa-decanoyl-ACP:[acyl-carrier-protein] transferase | CoA + 2 H+ + 14-methyl-hexa-decanoyl-ACP ⇌ fa12coa + ACP | cytosol | 2.3.1.0 | NTHER_RS06880 | -
anteisoheptadecanoyl-1-acylglycerol-3-phosphate O-acyltransferase | fa12coa + 1-anteisoheptadecanoyl-sn-glycerol 3-phosphate → CoA + H+ + 1,2-dianteisoheptadecanoyl-sn-glycerol 3-phosphate | cytosol | 2.3.1.51 | NTHER_RS08280 | -
anteisoheptadecanoyl-Diacylglycerol kinase | ATP + 1,2-Dianteisoheptadecanoyl-sn-glycerol ⇌ ADP + 1,2-dianteisoheptadecanoyl-sn-glycerol 3-phosphate | cytosol | 2.7.1.107 | NTHER_RS15190 | -
anteisoheptadecanoyl-phosphatidate cytidylyltransferase | CTP + 1,2-dianteisoheptadecanoyl-sn-glycerol 3-phosphate ⇌ PPi + H+ + CDP-1,2-dianteisoheptadecanoylglycerol | cytosol | 2.7.7.41 | NTHER_RS07260 | -
anteisoheptadecanoyl-CDPdiacylglycerol-serine O-phosphatidyltransferase | L-Serine + CDP-1,2-dianteisoheptadecanoylglycerol → CMP + 2 H+ + Dianteisoheptadecanoylphosphatidylserine | cytosol | 2.7.8.8 | NTHER_RS09450 and NTHER_RS00895 | -
anteisoheptadecanoyl-phosphatidylserine decarboxylase | 2 H+ + Dianteisoheptadecanoylphosphatidylserine ⇌ CO2 + Dianteisoheptadecanoylphosphatidylethanolamine | cytosol | 4.1.1.65 | NTHER_RS02920 | -
GramPositiveBiomass auto biomass | 41.2914 ATP + 0.00793966 NAD + 0.00793966 NADP + 0.00793966 CoA + 0.00793966 FAD + 0.00793966 Pyridoxal phosphate + 0.00793966 S-Adenosyl-L-methionine + 0.261005 L-Glutamate + 0.00793966 Heme + 0.00793966 Mn2+ + 0.409331 Glycine + 0.00793966 Zn2+ + 0.267561 L-Alanine + 0.0424026 GTP + 0.323695 L-Lysine + 0.148326 L-Aspartate + 0.00793966 GSH + 0.00793966 Sulfate + 0.193398 L-Arginine + 0.0261242 CTP + 0.261005 L-Glutamine + 0.216753 L-Serine + 0.00793966 TPP + 0.00793966 Cu2+ + 0.113498 L-Methionine + 0.0282247 UTP + 0.00793966 Ca2+ + 0.0544956 L-Tryptophan + 0.176189 L-Phenylalanine + 41.257 H+ + 0.11104 L-Tyrosine + 0.056954 L-Cysteine + 0.00793966 Tetrahydrofolate + 0.00793966 Cl- + 0.34746 L-Leucine + 0.0171208 dATP + 0.00793966 Putrescine + 0.0819482 L-Histidine + 0.161028 L-Proline + 0.148326 L-Asparagine + 0.00793966 Co2+ + 0.307716 L-Valine + 0.186842 L-Threonine + 0.00793966 Calomide + 0.00793966 10-Formyltetrahydrofolate + 0.00793966 K+ + 0.00793966 Riboflavin + 0.00975642 dGTP + 0.00793966 Mg + 0.00793966 Spermidine + 0.270429 L-Isoleucine + 0.00793966 5-Methyltetrahydrofolate + 0.00975642 dCTP + 0.0171208 TTP + 0.00793966 Siroheme + 0.00180606 Bactoprenyl diphosphate + 0.00793966 Fe2+ + 0.00793966 fe3 + 0.00180606 tcam + 0.00793966 ACP + 0.00793966 2-Demethylmenaquinone 8 + 0.00793966 Menaquinone 8 + 0.00858713 phosphatidylethanolamine dioctadecanoyl + 0.00858713 Phosphatidylglycerol dioctadecanoyl + 0.00793966 Ubiquinone-8 + 0.00180606 Peptidoglycan polymer (n subunits) + 0.00180606 glycerol teichoic acid (n=45), linked, unsubstituted + 0.00180606 glycerol teichoic acid (n=45), linked, D-ala substituted + 0.00180606 glycerol teichoic acid (n=45), linked, glucose substituted + 0.00858713 Diisoheptadecanoylphosphatidylethanolamine + 0.00858713 Dianteisoheptadecanoylphosphatidylethanolamine + 0.00858713 Diisoheptadecanoylphosphatidylglycerol + 0.00858713 Dianteisoheptadecanoylphosphatidylglycerol + 0.00180606 Stearoyllipoteichoic acid (n=24), linked, unsubstituted + 0.00180606 Isoheptadecanoyllipoteichoic acid (n=24), linked, unsubstituted + 0.00180606 Anteisoheptadecanoyllipoteichoic acid (n=24), linked, unsubstituted + 0.00180606 Stearoyllipoteichoic acid (n=24), linked, glucose substituted + 0.00180606 Isoheptadecanoyllipoteichoic acid (n=24), linked, glucose substituted + 0.00180606 Anteisoheptadecanoyllipoteichoic acid (n=24), linked, glucose substituted + 0.00180606 Stearoyllipoteichoic acid (n=24), linked, N-acetyl-D-glucosamine + 0.00180606 Isoheptadecanoyllipoteichoic acid (n=24), linked, N-acetyl-D-glucosamine + 0.00180606 Anteisoheptadecanoyllipoteichoic acid (n=24), linked, N-acetyl-D-glucosamine + 0.00180606 Stearoyllipoteichoic acid (n=24), linked, D-alanine substituted + 0.00180606 Isoheptadecanoyllipoteichoic acid (n=24), linked, D-alanine substituted + 0.00180606 Anteisoheptadecanoyllipoteichoic acid (n=24), linked, D-alanine substituted + 0.00858713 Stearoylcardiolipin (B. subtilis) + 0.00858713 Isoheptadecanoylcardiolipin (B. subtilis) + 0.00858713 Anteisoheptadecanoylcardiolipin (B. subtilis) + Protein biosynthesis + DNA replication + RNA transcription → 45.354 H2O + 41.257 ADP + 41.2491 Phosphate + 0.184901 PPi + 0.00793966 Dimethylbenzimidazole + 0.00793966 Cobinamide + Biomass + 0.00793966 apo-ACP + 0.00722423 Peptidoglycan polymer (n-1 subunits) | cytosol | - | - | -
Peptidoglycan subunit synthesis | Undecaprenyl-diphospho-N-acetylmuramoyl--N-acetylglucosamine-L-ala-D-glu-meso-2-6-diaminopimeloyl-D-ala-D-ala + Peptidoglycan polymer (n-1 subunits) ⇌ Bactoprenyl diphosphate + Peptidoglycan polymer (n subunits) | cytosol | - | NTHER_RS10345 and NTHER_RS14555 and NTHER_RS03830 and NTHER_RS10540 and NTHER_RS09155 | -
Teichoic acid (glucose substituted) export | Prenol-45n teichoic acid-glucose substituted + Peptidoglycan polymer (n-1 subunits) → H+ + Undecaprenylphosphate + glycerol teichoic acid (n=45), linked, glucose substituted | cytosol | 3.6.3.40 | - | -
Teichoic acid (D-alanine substituted) export | Prenol-45n teichoic acid-alanine substituted + Peptidoglycan polymer (n-1 subunits) → H+ + Undecaprenylphosphate + glycerol teichoic acid (n=45), linked, D-ala substituted | cytosol | 3.6.3.40 | - | -
Teichoic acid (unsubstituted) export | Prenol-45n teichoic acid + Peptidoglycan polymer (n-1 subunits) → H+ + Undecaprenylphosphate + glycerol teichoic acid (n=45), linked, unsubstituted | cytosol | 3.6.3.40 | - | -
anteisoheptadecanoyl-CDPdiacylglycerol:sn-glycerol-3-phosphate 3-phosphatidyltransferase | Glycerol-3-phosphate + CDP-1,2-dianteisoheptadecanoylglycerol ⇌ CMP + Dianteisoheptadecanoylphosphatidylglycerophosphate | cytosol | 2.7.8.5 | NTHER_RS07430 | -
anteisoheptadecanoyl-Phosphatidylglycerophosphate phosphohydrolase | H2O + Dianteisoheptadecanoylphosphatidylglycerophosphate → Phosphate + H+ + Dianteisoheptadecanoylphosphatidylglycerol | cytosol | 3.1.3.27 | - | -
anteisoheptadecanoyl-cardiolipin synthase | 2 Dianteisoheptadecanoylphosphatidylglycerol ⇌ Glycerol + Anteisoheptadecanoylcardiolipin (B. subtilis) | cytosol | - | NTHER_RS03345 and NTHER_RS04670 | -
stearoyl-cardiolipin synthase | 2 Phosphatidylglycerol dioctadecanoyl ⇌ Glycerol + Stearoylcardiolipin (B. subtilis) | cytosol | - | NTHER_RS03345 and NTHER_RS04670 | -
isoheptadecanoyl-cardiolipin synthase | 2 Diisoheptadecanoylphosphatidylglycerol ⇌ Glycerol + Isoheptadecanoylcardiolipin (B. subtilis) | cytosol | - | NTHER_RS03345 and NTHER_RS04670 | -
myristoyl-cardiolipin synthase | 2 Phosphatidylglycerol ditetradecanoyl ⇌ Glycerol + Myristoylcardiolipin (B. subtilis) | cytosol | - | NTHER_RS03345 and NTHER_RS04670 | -
isohexadecanoyl-cardiolipin synthase | 2 Diisohexadecanoylphosphatidylglycerol ⇌ Glycerol + Isohexadecanoylcardiolipin (B. subtilis) | cytosol | - | NTHER_RS03345 and NTHER_RS04670 | -
isopentadecanoyl-cardiolipin synthase | 2 Diisopentadecanoylphosphatidylglycerol ⇌ Glycerol + Isopentadecanoylcardiolipin (B. subtilis) | cytosol | - | NTHER_RS03345 and NTHER_RS04670 | -
palmitoyl-cardiolipin synthase | 2 Phosphatidylglycerol dihexadecanoyl ⇌ Glycerol + Palmitoylcardiolipin (B. subtilis) | cytosol | - | NTHER_RS03345 and NTHER_RS04670 | -
isotetradecanoyl-cardiolipin synthase | 2 Diisotetradecanoylphosphatidylglycerol ⇌ Glycerol + Isotetradecanoylcardiolipin (B. subtilis) | cytosol | - | NTHER_RS03345 and NTHER_RS04670 | -
anteisopentadecanoyl-cardiolipin synthase | 2 Dianteisopentadecanoylphosphatidylglycerol ⇌ Glycerol + Anteisopentadecanoylcardiolipin (B. subtilis) | cytosol | - | NTHER_RS03345 and NTHER_RS04670 | -
anteisoheptadecanoyl-glycerol-3-phosphate O-acyltransferase | Glycerol-3-phosphate + fa12coa → CoA + 1-anteisoheptadecanoyl-sn-glycerol 3-phosphate | cytosol | 2.3.1.15 | NTHER_RS03565 and NTHER_RS08230 and NTHER_RS06865 | -
12-methyl-tetra-decanoyl-ACP:[acyl-carrier-protein] transferase | CoA + 2 H+ + 12-methyl-tetra-decanoyl-ACP ⇌ fa4coa + ACP | cytosol | 2.3.1.0 | NTHER_RS06880 | -
anteisopentadecanoyl-glycerol-3-phosphate O-acyltransferase | Glycerol-3-phosphate + fa4coa → CoA + 1-anteisopentadecanoyl-sn-glycerol 3-phosphate | cytosol | 2.3.1.15 | NTHER_RS06865 and NTHER_RS03565 and NTHER_RS08230 | -
anteisopentadecanoyl-1-acylglycerol-3-phosphate O-acyltransferase | fa4coa + 1-anteisopentadecanoyl-sn-glycerol 3-phosphate → CoA + H+ + 1,2-dianteisopentadecanoyl-sn-glycerol 3-phosphate | cytosol | 2.3.1.51 | NTHER_RS08280 | -
anteisopentadecanoyl-phosphatidate cytidylyltransferase | CTP + 1,2-dianteisopentadecanoyl-sn-glycerol 3-phosphate ⇌ PPi + H+ + CDP-1,2-dianteisopentadecanoylglycerol | cytosol | 2.7.7.41 | NTHER_RS07260 | -
anteisopentadecanoyl-CDPdiacylglycerol-serine O-phosphatidyltransferase | L-Serine + CDP-1,2-dianteisopentadecanoylglycerol → CMP + 2 H+ + Dianteisopentadecanoylphosphatidylserine | cytosol | 2.7.8.8 | NTHER_RS09450 and NTHER_RS00895 | -
anteisopentadecanoyl-phosphatidylserine decarboxylase | 2 H+ + Dianteisopentadecanoylphosphatidylserine ⇌ CO2 + Dianteisopentadecanoylphosphatidylethanolamine | cytosol | 4.1.1.65 | NTHER_RS02920 | -
anteisopentadecanoyl-CDPdiacylglycerol:sn-glycerol-3-phosphate 3-phosphatidyltransferase | Glycerol-3-phosphate + CDP-1,2-dianteisopentadecanoylglycerol ⇌ CMP + Dianteisopentadecanoylphosphatidylglycerophosphate | cytosol | 2.7.8.5 | NTHER_RS07430 | -
anteisopentadecanoyl-Diacylglycerol kinase | ATP + 1,2-Dianteisopentadecanoyl-sn-glycerol ⇌ ADP + 1,2-dianteisopentadecanoyl-sn-glycerol 3-phosphate | cytosol | 2.7.1.107 | NTHER_RS15190 | -
12-methyl-tridecanoyl-ACP:[acyl-carrier-protein] transferase | CoA + 2 H+ + 12-methyl-tridecanoyl-ACP ⇌ fa1coa + ACP | cytosol | 2.3.1.0 | NTHER_RS06880 | -
isotetradecanoyl-1-acylglycerol-3-phosphate O-acyltransferase | fa1coa + 1-isotetradecanoyl-sn-glycerol 3-phosphate → CoA + H+ + 1,2-diisotetradecanoyl-sn-glycerol 3-phosphate | cytosol | 2.3.1.51 | NTHER_RS08280 | -
isotetradecanoyl-phosphatidate cytidylyltransferase | CTP + 1,2-diisotetradecanoyl-sn-glycerol 3-phosphate ⇌ PPi + H+ + CDP-1,2-diisotetradecanoylglycerol | cytosol | 2.7.7.41 | NTHER_RS07260 | -
isotetradecanoyl-CDPdiacylglycerol-serine O-phosphatidyltransferase | L-Serine + CDP-1,2-diisotetradecanoylglycerol → CMP + 2 H+ + Diisotetradecanoylphosphatidylserine | cytosol | 2.7.8.8 | NTHER_RS09450 and NTHER_RS00895 | -
isotetradecanoyl-phosphatidylserine decarboxylase | 2 H+ + Diisotetradecanoylphosphatidylserine ⇌ CO2 + Diisotetradecanoylphosphatidylethanolamine | cytosol | 4.1.1.65 | NTHER_RS02920 | -
isotetradecanoyl-CDPdiacylglycerol:sn-glycerol-3-phosphate 3-phosphatidyltransferase | Glycerol-3-phosphate + CDP-1,2-diisotetradecanoylglycerol ⇌ CMP + Diisotetradecanoylphosphatidylglycerophosphate | cytosol | 2.7.8.5 | NTHER_RS07430 | -
isotetradecanoyl-Diacylglycerol kinase | ATP + 1,2-Diisotetradecanoyl-sn-glycerol ⇌ ADP + 1,2-diisotetradecanoyl-sn-glycerol 3-phosphate | cytosol | 2.7.1.107 | NTHER_RS15190 | -
isotetradecanoyl-glycerol-3-phosphate O-acyltransferase | Glycerol-3-phosphate + fa1coa → CoA + 1-isotetradecanoyl-sn-glycerol 3-phosphate | cytosol | 2.3.1.15 | NTHER_RS06865 and NTHER_RS03565 and NTHER_RS08230 | -
15-methyl-hexa-decanoyl-ACP:[acyl-carrier-protein] transferase | CoA + 2 H+ + 15-methyl-hexa-decanoyl-ACP ⇌ fa11coa + ACP | cytosol | 2.3.1.0 | NTHER_RS06880 | -
isoheptadecanoyl-glycerol-3-phosphate O-acyltransferase | Glycerol-3-phosphate + fa11coa → CoA + 1-isoheptadecanoyl-sn-glycerol 3-phosphate | cytosol | 2.3.1.15 | NTHER_RS03565 and NTHER_RS08230 and NTHER_RS06865 | -
isoheptadecanoyl-1-acylglycerol-3-phosphate O-acyltransferase | fa11coa + 1-isoheptadecanoyl-sn-glycerol 3-phosphate → CoA + H+ + 1,2-diisoheptadecanoyl-sn-glycerol 3-phosphate | cytosol | 2.3.1.51 | NTHER_RS08280 | -
isoheptadecanoyl-Diacylglycerol kinase | ATP + 1,2-Diisoheptadecanoyl-sn-glycerol ⇌ ADP + 1,2-diisoheptadecanoyl-sn-glycerol 3-phosphate | cytosol | 2.7.1.107 | NTHER_RS15190 | -
isoheptadecanoyl-phosphatidate cytidylyltransferase | CTP + 1,2-diisoheptadecanoyl-sn-glycerol 3-phosphate ⇌ PPi + H+ + CDP-1,2-diisoheptadecanoylglycerol | cytosol | 2.7.7.41 | NTHER_RS07260 | -
isoheptadecanoyl-CDPdiacylglycerol-serine O-phosphatidyltransferase | L-Serine + CDP-1,2-diisoheptadecanoylglycerol → CMP + 2 H+ + Diisoheptadecanoylphosphatidylserine | cytosol | 2.7.8.8 | NTHER_RS09450 and NTHER_RS00895 | -
isoheptadecanoyl-phosphatidylserine decarboxylase | 2 H+ + Diisoheptadecanoylphosphatidylserine ⇌ CO2 + Diisoheptadecanoylphosphatidylethanolamine | cytosol | 4.1.1.65 | NTHER_RS02920 | -
isoheptadecanoyl-CDPdiacylglycerol:sn-glycerol-3-phosphate 3-phosphatidyltransferase | Glycerol-3-phosphate + CDP-1,2-diisoheptadecanoylglycerol ⇌ CMP + Diisoheptadecanoylphosphatidylglycerophosphate | cytosol | 2.7.8.5 | NTHER_RS07430 | -
isoheptadecanoyl-Phosphatidylglycerophosphate phosphohydrolase | H2O + Diisoheptadecanoylphosphatidylglycerophosphate → Phosphate + H+ + Diisoheptadecanoylphosphatidylglycerol | cytosol | 3.1.3.27 | - | -
14-methyl-pentadecanoyl-ACP:[acyl-carrier-protein] transferase | CoA + 2 H+ + 14-methyl-pentadecanoyl-ACP ⇌ fa6coa + ACP | cytosol | 2.3.1.0 | NTHER_RS06880 | -
isohexadecanoyl-1-acylglycerol-3-phosphate O-acyltransferase | fa6coa + 1-isohexadecanoyl-sn-glycerol 3-phosphate → CoA + H+ + 1,2-diisohexadecanoyl-sn-glycerol 3-phosphate | cytosol | 2.3.1.51 | NTHER_RS08280 | -
isohexadecanoyl-phosphatidate cytidylyltransferase | CTP + 1,2-diisohexadecanoyl-sn-glycerol 3-phosphate ⇌ PPi + H+ + CDP-1,2-diisohexadecanoylglycerol | cytosol | 2.7.7.41 | NTHER_RS07260 | -
isohexadecanoyl-CDPdiacylglycerol-serine O-phosphatidyltransferase | L-Serine + CDP-1,2-diisohexadecanoylglycerol → CMP + 2 H+ + Diisohexadecanoylphosphatidylserine | cytosol | 2.7.8.8 | NTHER_RS09450 and NTHER_RS00895 | -
isohexadecanoyl-phosphatidylserine decarboxylase | 2 H+ + Diisohexadecanoylphosphatidylserine ⇌ CO2 + Diisohexadecanoylphosphatidylethanolamine | cytosol | 4.1.1.65 | NTHER_RS02920 | -
isohexadecanoyl-CDPdiacylglycerol:sn-glycerol-3-phosphate 3-phosphatidyltransferase | Glycerol-3-phosphate + CDP-1,2-diisohexadecanoylglycerol ⇌ CMP + Diisohexadecanoylphosphatidylglycerophosphate | cytosol | 2.7.8.5 | NTHER_RS07430 | -
isohexadecanoyl-Diacylglycerol kinase | ATP + 1,2-Diisohexadecanoyl-sn-glycerol ⇌ ADP + 1,2-diisohexadecanoyl-sn-glycerol 3-phosphate | cytosol | 2.7.1.107 | NTHER_RS15190 | -
isohexadecanoyl-glycerol-3-phosphate O-acyltransferase | Glycerol-3-phosphate + fa6coa → CoA + 1-isohexadecanoyl-sn-glycerol 3-phosphate | cytosol | 2.3.1.15 | NTHER_RS06865 and NTHER_RS03565 and NTHER_RS08230 | -
3-methylbutanoyl-CoA:[acyl-carrier-protein] transferase | Isovaleryl-CoA + ACP ⇌ CoA + H+ + isovaleryl-ACP | cytosol | 2.3.1.0 | NTHER_RS06880 | -
3-methylbutanoyl-ACP:malonyl-[acyl-carrier-protein] C-acyltransferase (decarboxylating) | Malonyl-acyl-carrierprotein- + isovaleryl-ACP → CO2 + ACP + 5-methyl-3-oxo-hexanoyl-ACP | cytosol | 2.3.1.0 | NTHER_RS06870 and NTHER_RS13785 and NTHER_RS06895 | -
5-methyl-3-oxo-hexanoyl-ACP:NADP+ oxidoreductase | NADPH + H+ + 5-methyl-3-oxo-hexanoyl-ACP ⇌ NADP + 5-methyl-3-hydroxy-hexanoyl-ACP | cytosol | 1.1.1.0 | NTHER_RS13120 and NTHER_RS13845 and NTHER_RS06885 | -
5-methyl-3-hydroxy-hexanoyl-ACP hydro-lyase | 5-methyl-3-hydroxy-hexanoyl-ACP → H2O + 5-methyl-trans-hex-2-enoyl-ACP | cytosol | 4.2.1.0 | - | -
5-methyl-trans-hex-2-enoyl-ACP:NAD+ oxidoreductase (A-specific) | NADH + H+ + 5-methyl-trans-hex-2-enoyl-ACP → NAD + 5-methyl-hexanoyl-ACP | cytosol | 1.3.1.0 | - | -
5-methyl-hexanoyl-ACP:malonyl-[acyl-carrier-protein] C-acyltransferase (decarboxylating) | Malonyl-acyl-carrierprotein- + 5-methyl-hexanoyl-ACP → CO2 + ACP + 7-methyl-3-oxo-octanoyl-ACP | cytosol | 2.3.1.0 | NTHER_RS06870 and NTHER_RS13785 and NTHER_RS06895 | -
7-methyl-3-oxo-octanoyl-ACP:NADP+ oxidoreductase | NADPH + H+ + 7-methyl-3-oxo-octanoyl-ACP ⇌ NADP + 7-methyl-3-hydroxy-octanoyl-ACP | cytosol | 1.1.1.0 | NTHER_RS13120 and NTHER_RS13845 and NTHER_RS06885 | -
7-methyl-3-hydroxy-octanoyl-ACP hydro-lyase | 7-methyl-3-hydroxy-octanoyl-ACP → H2O + 7-methyl-trans-oct-2-enoyl-ACP | cytosol | 4.2.1.0 | - | -
7-methyl-trans-oct-2-enoyl-ACP:NAD+ oxidoreductase (A-specific) | NADH + H+ + 7-methyl-trans-oct-2-enoyl-ACP → NAD + 7-methyl-octanoyl-ACP | cytosol | 1.3.1.0 | - | -
7-methyl-octanoyl-ACP:malonyl-[acyl-carrier-protein] C-acyltransferase (decarboxylating) | Malonyl-acyl-carrierprotein- + 7-methyl-octanoyl-ACP → CO2 + ACP + 9-methyl-3-oxo-decanoyl-ACP | cytosol | 2.3.1.0 | NTHER_RS06870 and NTHER_RS13785 and NTHER_RS06895 | -
9-methyl-3-oxo-decanoyl-ACP:NADP+ oxidoreductase | NADPH + H+ + 9-methyl-3-oxo-decanoyl-ACP ⇌ NADP + 9-methyl-3-hydroxy-decanoyl-ACP | cytosol | 1.1.1.0 | NTHER_RS13120 and NTHER_RS13845 and NTHER_RS06885 | -
9-methyl-3-hydroxy-decanoyl-ACP hydro-lyase | 9-methyl-3-hydroxy-decanoyl-ACP → H2O + 9-methyl-trans-dec-2-enoyl-ACP | cytosol | 4.2.1.0 | - | -
9-methyl-trans-dec-2-enoyl-ACP:NAD+ oxidoreductase (A-specific) | NADH + H+ + 9-methyl-trans-dec-2-enoyl-ACP → NAD + 9-methyl-decanoyl-ACP | cytosol | 1.3.1.0 | - | -
9-methyl-decanoyl-ACP:malonyl-[acyl-carrier-protein] C-acyltransferase (decarboxylating) | Malonyl-acyl-carrierprotein- + 9-methyl-decanoyl-ACP → CO2 + ACP + 11-methyl-3-oxo-dodecanoyl-ACP | cytosol | 2.3.1.0 | NTHER_RS06870 and NTHER_RS06895 and NTHER_RS13785 | -
11-methyl-3-oxo-dodecanoyl-ACP:NADP+ oxidoreductase | NADPH + H+ + 11-methyl-3-oxo-dodecanoyl-ACP ⇌ NADP + 11-methyl-3-hydroxy-dodecanoyl-ACP | cytosol | 1.1.1.0 | NTHER_RS13120 and NTHER_RS13845 and NTHER_RS06885 | -
11-methyl-3-hydroxy-dodecanoyl-ACP hydro-lyase | 11-methyl-3-hydroxy-dodecanoyl-ACP → H2O + 11-methyl-trans-dodec-2-enoyl-ACP | cytosol | 4.2.1.0 | - | -
11-methyl-trans-dodec-2-enoyl-ACP:NAD+ oxidoreductase (A-specific) | NADH + H+ + 11-methyl-trans-dodec-2-enoyl-ACP → NAD + 11-methyl-dodecanoyl-ACP | cytosol | 1.3.1.0 | - | -
11-methyl-dodecanoyl-ACP:malonyl-[acyl-carrier-protein] C-acyltransferase (decarboxylating) | Malonyl-acyl-carrierprotein- + 11-methyl-dodecanoyl-ACP → CO2 + ACP + 13-methyl-3-oxo-tetra-decanoyl-ACP | cytosol | 2.3.1.0 | NTHER_RS06870 and NTHER_RS06895 and NTHER_RS13785 | -
13-methyl-3-oxo-tetra-decanoyl-ACP:NADP+ oxidoreductase | NADPH + H+ + 13-methyl-3-oxo-tetra-decanoyl-ACP ⇌ NADP + 13-methyl-3-hydroxy-tetra-decanoyl-ACP | cytosol | 1.1.1.0 | NTHER_RS13120 and NTHER_RS13845 and NTHER_RS06885 | -
13-methyl-3-hydroxy-tetra-decanoyl-ACP hydro-lyase | 13-methyl-3-hydroxy-tetra-decanoyl-ACP → H2O + 13-methyl-trans-tetra-dec-2-enoyl-ACP | cytosol | 4.2.1.0 | - | -
13-methyl-trans-tetra-dec-2-enoyl-ACP:NAD+ oxidoreductase (A-specific) | NADH + H+ + 13-methyl-trans-tetra-dec-2-enoyl-ACP → NAD + 13-methyl-tetra-decanoyl-ACP | cytosol | 1.3.1.0 | - | -
13-methyl-tetra-decanoyl-ACP:malonyl-[acyl-carrier-protein] C-acyltransferase (decarboxylating) | Malonyl-acyl-carrierprotein- + 13-methyl-tetra-decanoyl-ACP → CO2 + ACP + 15-methyl-3-oxo-hexa-decanoyl-ACP | cytosol | 2.3.1.0 | NTHER_RS06870 and NTHER_RS13785 and NTHER_RS06895 | -
15-methyl-3-oxo-hexa-decanoyl-ACP:NADP+ oxidoreductase | NADPH + H+ + 15-methyl-3-oxo-hexa-decanoyl-ACP ⇌ NADP + 15-methyl-3-hydroxy-hexa-decanoyl-ACP | cytosol | 1.1.1.0 | NTHER_RS13120 and NTHER_RS13845 and NTHER_RS06885 | -
15-methyl-3-hydroxy-hexa-decanoyl-ACP hydro-lyase | 15-methyl-3-hydroxy-hexa-decanoyl-ACP → H2O + 15-methyl-trans-hexa-dec-2-enoyl-ACP | cytosol | 4.2.1.0 | - | -
15-methyl-trans-hexa-dec-2-enoyl-ACP:NAD+ oxidoreductase (A-specific) | NADH + H+ + 15-methyl-trans-hexa-dec-2-enoyl-ACP → NAD + 15-methyl-hexa-decanoyl-ACP | cytosol | 1.3.1.0 | - | -
4-methyl-3-oxo-pentanoyl-ACP:NADP+ oxidoreductase | NADPH + H+ + 4-methyl-3-oxo-pentanoyl-ACP ⇌ NADP + 4-methyl-3-hydroxy-pentanoyl-ACP | cytosol | 1.1.1.0 | NTHER_RS13120 and NTHER_RS13845 and NTHER_RS06885 | -
4-methyl-3-oxo-hexanoyl-ACP:NADP+ oxidoreductase | NADPH + H+ + 4-methyl-3-oxo-hexanoyl-ACP ⇌ NADP + 4-methyl-3-hydroxy-hexanoyl-ACP | cytosol | 1.1.1.0 | NTHER_RS13120 and NTHER_RS13845 and NTHER_RS06885 | -